28110.68 (emmamglass/ProbioticsAndWomensHealth): Pyruvate metabolism
Organism: Francisella philomiragia
11 reactions and 16 genes.
The model file names no subsystems; reactions are grouped by the subsystem or pathway that their identifiers have in BiGG, VMH, KEGG or MetaCyc, so a group may be only a fragment of its pathway.
Gene identifiers with a prefix, such as fpm:LA56_702, appear to be sequence matches in KEGG and can belong to other species.

reaction | equation | compartment | EC | gene rule | PMID
rxn38132_c: (R)-S-Lactoylglutathione methylglyoxal-lyase (isomerizing) | (R)-S-Lactoylglutathione <=> GSH + 2-Oxopropanal | cytosol | 4.4.1.5 | fpm:LA56_702 or mtt:Ftrac_2750 or fph:Fphi_0487 | -
rxn33079_c: Glyoxalase Ii | H2O + (R)-S-Lactoylglutathione <=> D-Lactate + GSH + H+ | cytosol | 3.1.2.6 | fpt:BZ13_684 or srg:XF24_00487 | -
rxn08659_c: (R)-Lactate Hydro-Lyase | H2O + 2-Oxopropanal => H+ + D-Lactate | cytosol | 4.2.1.130 | amyc:CU254_23335 | -
rxn37872_c: 'malic' enzyme | L-Malate + NAD <=> NADH + CO2 + Pyruvate | cytosol | 1.1.1.38, 1.1.1.39 | cyi:CBM981_0512 or fpm:LA56_1783 | -
rxn20655_c: Ppdk | ATP + Phosphate + Pyruvate => PPi + AMP + Phosphoenolpyruvate + 2 H+ | cytosol | 2.7.9.1 | fph:Fphi_0767 | -
rxn01667_c: NTP:pyruvate O2-phosphotransferase | NTP + Pyruvate <=> NDP + Phosphoenolpyruvate + H+ | cytosol | 2.7.1.40 | fph:Fphi_1358 | -
rxn32421_c: Phosphoenolpyruvate Carboxylase | H2O + CO2 + Phosphoenolpyruvate <=> Phosphate + Oxaloacetate + H+ | cytosol | 4.1.1.31 | frt:F7308_0203 | -
rxn35452_c: L-Lactate Dehydrogenase (Ferricytochrome) | L-Lactate + 2 Cytochrome c3+ <=> Pyruvate + 2 H+ + 2 Cytochrome c2+ | cytosol | 1.1.2.3 | fph:Fphi_0607 | -
rxn34196_c: Acylphosphatase | H2O + Acetylphosphate => Phosphate + Acetate + H+ | cytosol | 3.6.1.7 | lamy:B1745_02355 | -
rxn32413_c: ATP:acetate adenylyltransferase | ATP + Acetate => Acetyl adenylate + PPi | cytosol | 6.2.1.1 | lok:Loa_02491 or nio:NITINOP_2186 or fph:Fphi_1878 | -
rxn33484_c: Acetyl Adenylate:Coa Acetyltransferase | CoA + Acetyl adenylate <=> AMP + Acetyl-CoA + H+ | cytosol | 6.2.1.1 | lok:Loa_02491 or nio:NITINOP_2186 or fph:Fphi_1878 | -

Genes: fpm:LA56_702, mtt:Ftrac_2750, fph:Fphi_0487, fpt:BZ13_684, srg:XF24_00487, fph:Fphi_0767, amyc:CU254_23335, lok:Loa_02491, nio:NITINOP_2186, fph:Fphi_1878, cyi:CBM981_0512, fpm:LA56_1783, fph:Fphi_1358, frt:F7308_0203, fph:Fphi_0607, lamy:B1745_02355